A KEGG organism pathway
Organism: Bartonella sp. JB63 (Prokaryotes > Bacteria > Alphaproteobacteria > Bartonella)
Derived from the reference map by orthology, which does not show that the pathway is active here.

Reactions
* L-Selenocysteine => L-Alanine + Hydrogen selenide. L-Selenocysteine + Reduced acceptor <=> Hydrogen selenide + L-Alanine + Acceptor (R03599, EC 4.4.1.16). Catalysed by cysteine desulfurase / selenocysteine lyase: BJB63x_006170.
* L-Selenomethionine => Selenomethionyl-tRNA(Met). ATP + L-Selenomethionine + tRNA(Met) <=> AMP + Diphosphate + Selenomethionyl-tRNA(Met) (R04773, EC 6.1.1.10). Catalysed by methionyl-tRNA synthetase: BJB63x_006060.
* Selenite => Hydrogen selenide. Hydrogen selenide + 3 NADP+ + 3 H2O <=> Selenite + 3 NADPH + 5 H+ (R03596, EC 1.8.1.9). Catalysed by thioredoxin reductase (NADPH): BJB63x_002020.
* Methylselenic acid => Methaneselenol. 2 NADPH + 2 H+ + Methylselenic acid <=> 2 NADP+ + 2 H2O + Methaneselenol (R09372, EC 1.8.1.9). Catalysed by thioredoxin reductase (NADPH): BJB63x_002020.

The pathway described above: Selenocompound metabolism - Bartonella sp. JB63
KEGG pathway barj00450
Class: Metabolism > Metabolism of other amino acids
